tarmodssss (hongzhonglu/AlphaGEM): Cellular response to anaerobic conditions
Organism: Saccharomyces cerevisiae S288C
3 reactions and 1 gene.

1. soluble fumarate reductase, EC 1.3.1.6
   FADH2 + fumarate ⇌ FAD + H+ + succinate  (cytosol)
   Genes: O13755
   Evidence: PMID 22672422
   KEGG R00408; MetaNetX MNXR99636
   Note: model.S(601,351) curated (PR #222)

2. fumarate reductase (FMN), EC 1.3.1.6
   FMNH2 + fumarate ⇌ FMN + H+ + succinate  (cytosol)
   Genes: O13755
   Evidence: PMID 22672422, 12393208
   KEGG R00408; MetaNetX MNXR129857
   Note: MetaNetX ID curated (PR #220) | alternative MetaNetX ID MNXR99636 (PR #220) | model.S(601,767) curated (PR #222)

3. succinate:NAD+ oxidoreductase, EC 1.3.1.6
   fumarate + H+ + NADH → NAD + succinate  (mitochondrion)
   Genes: O13755
   KEGG R00402; MetaNetX MNXR106516
   Note: added after new annotation (PR #142) | rxnDirection curated (PR #227)